N-Glycan biosynthesis in an organism or community that the file does not name
Subsystem of iBmic (maureencarey/paradigm), a genome-scale metabolic model of an organism or community that the file does not name. It holds 8 reactions.
The model file names no subsystems; reactions are grouped by the subsystem or pathway that their identifiers have in BiGG, VMH, KEGG or MetaCyc, so a group may be only a fragment of its pathway.

1. Alpha-1,3-mannosyltransferase (doldpglcnacglcnacmanman)
   PP-Dol(-a1)GlcNAc(4-b1)GlcNAc(4-b1)Man + GDP-D-mannose => PP-Dol(-a1)GlcNAc(4-b1)GlcNAc(4-b1)Man(3-a1)Man + GDP + H+  (cytoplasm)

2. Alpha-1,6-mannosyltransferase (doldpglcnacglcnacman(man)man)
   PP-Dol(-a1)GlcNAc(4-b1)GlcNAc(4-b1)Man(3-a1)Man + GDP-D-mannose => PP-Dol(-a1)GlcNAc(4-b1)GlcNAc(4-b1)Man[(6-a1)Man](3-a1)Man + GDP + H+  (cytoplasm)

3. Alpha-1,2-mannosyltransferase (doldpglcnacglcnacman(man)manman)
   PP-Dol(-a1)GlcNAc(4-b1)GlcNAc(4-b1)Man[(6-a1)Man](3-a1)Man + GDP-D-mannose => PP-Dol(-a1)GlcNAc(4-b1)GlcNAc(4-b1)Man[(6-a1)Man](3-a1)Man(2-a1)Man + GDP + H+  (cytoplasm)

4. Alpha-1,2-mannosyltransferase (doldpglcnacglcnacman(man)manmanman)
   PP-Dol(-a1)GlcNAc(4-b1)GlcNAc(4-b1)Man[(6-a1)Man](3-a1)Man(2-a1)Man + GDP-D-mannose => PP-Dol(-a1)GlcNAc(4-b1)GlcNAc(4-b1)Man[(6-a1)Man](3-a1)Man(2-a1)Man(2-a1)Man + GDP + H+  (cytoplasm)

5. UDP-GlcNAc:dolichyl-phosphate N-acetylglucosaminephosphotransferase
   Dolichol phosphate C15H27O4P + 2 H+ + UDP-N-acetyl-D-glucosamine => PP-Dol(-a1)GlcNAc + UMP  (cytoplasm)

6. Dolichyl-phosphate beta-D-mannosyltransferase
   Dolichol phosphate C15H27O4P + GDP-D-mannose => Dolichyl phosphate D mannose + GDP  (cytoplasm)

7. Alpha-1,2-mannosyltransferase (doldpglcnacglcnacman(manmanman)manmanman)
   PP-Dol(-a1)GlcNAc(4-b1)GlcNAc(4-b1)Man[(6-a1)Man(3-a1)Man](3-a1)Man(2-a1)Man(2-a1)Man + Dolichyl phosphate D mannose => PP-Dol(-a1)GlcNAc(4-b1)GlcNAc(4-b1)Man[(6-a1)Man(3-a1)Man(2-a1)Man](3-a1)Man(2-a1)Man(2-a1)Man + Dolichol phosphate C15H27O4P + H+  (cytoplasm)

8. Alpha-1,2-mannosyltransferase (doldpglcnacglcnacman(man(manman)manman)manmanman)
   PP-Dol(-a1)GlcNAc(4-b1)GlcNAc(4-b1)Man[(6-a1)Man[(6-a1)Man](3-a1)Man(2-a1)Man](3-a1)Man(2-a1)Man(2-a1)Man + Dolichyl phosphate D mannose => PP-Dol(-a1)GlcNAc(4-b1)GlcNAc(4-b1)Man[(6-a1)Man[(6-a1)Man(2-a1)Man](3-a1)Man(2-a1)Man](3-a1)Man(2-a1)Man(2-a1)Man + Dolichol phosphate C15H27O4P + H+  (cytoplasm)